Cardiolipin Biosynthesis CL(10:0/10:0/18:2(9Z,11Z)/20:0) (SMP0175517, PW177209)

Organism: Homo sapiens
Category: Metabolic

Summary:
Cardiolipin (CL) is an important component of the inner mitochondrial membrane where it constitutes about 20% of the total lipid composition. It is essential for the optimal function of numerous enzymes that are involved in mitochondrial energy metabolism (Wikipedia). Cardiolipin biosynthesis occurs mainly in the mitochondria, but there also exists an alternative synthesis route for CDP-diacylglycerol that takes place in the endoplasmic reticulum. This second route may supplement this pathway. All membrane-localized enzymes are coloured dark green in the image. First, dihydroxyacetone phosphate (or glycerone phosphate) from glycolysis is used by the cytosolic enzyme glycerol-3-phosphate dehydrogenase [NAD(+)] to synthesize sn-glycerol 3-phosphate. Second, the mitochondrial outer membrane enzyme glycerol-3-phosphate acyltransferase esterifies an acyl-group to the sn-1 position of sn-glycerol 3-phosphate to form 1-acyl-sn-glycerol 3-phosphate (lysophosphatidic acid or LPA). Third, the enzyme 1-acyl-sn-glycerol-3-phosphate acyltransferase converts LPA into phosphatidic acid (PA or 1,2-diacyl-sn-glycerol 3-phosphate) by esterifying an acyl-group to the sn-2 position of the glycerol backbone. PA is then transferred to the inner mitochondrial membrane to continue cardiolipin synthesis. Fourth, magnesium-dependent phosphatidate cytidylyltransferase catalyzes the conversion of PA into CDP-diacylglycerol. Fifth, CDP-diacylglycerol--glycerol-3-phosphate 3-phosphatidyltransferase synthesizes phosphatidylglycerophosphate (PGP). Sixth, phosphatidylglycerophosphatase and protein-tyrosine phosphatase dephosphorylates PGP to form phosphatidylglycerol (PG). Last, cardiolipin synthase catalyzes the synthesis of cardiolipin by transferring a phosphatidyl group from a second CDP-diacylglycerol to PG. It requires a divalent metal cation cofactor.

References:
PMID 16678169, PMID 21173190, PMID 22409430, PMID 16460752, PMID 24549054, PMID 7772607, PMID 14702039, PMID 17974005